One subsystem of Ps_carveme (anteakorade/fuso), a genome-scale metabolic model of an organism or community that the file does not name: 13 reactions and 17 genes.
The model file names no subsystems; reactions are grouped by the subsystem or pathway that their identifiers have in BiGG, VMH, KEGG or MetaCyc, so a group may be only a fragment of its pathway.

1. Glucose 6-phosphate dehydrogenase, EC 1.1.1.363, 1.1.1.49
   D-Glucose 6-phosphate + Nicotinamide adenine dinucleotide phosphate <-> 6-phospho-D-glucono-1,5-lactone + H+ + Nicotinamide adenine dinucleotide phosphate - reduced  (cytosol)
   Genes: EFM64021_1 or WP_007790929.1

2. 6-phosphogluconolactonase, EC 3.1.1.31
   6-phospho-D-glucono-1,5-lactone + H2O -> 6-Phospho-D-gluconate + H+  (cytosol)
   Genes: EFM65447_1 or WP_007790178.1

3. Phosphogluconate dehydrogenase, EC 1.1.1.351, 1.1.1.44
   6-Phospho-D-gluconate + Nicotinamide adenine dinucleotide phosphate -> CO2 + Nicotinamide adenine dinucleotide phosphate - reduced + D-Ribulose 5-phosphate  (cytosol)
   Genes: EFM64089_1 or WP_007791115.1

4. Ribulose 5-phosphate 3-epimerase, EC 5.1.3.1
   D-Ribulose 5-phosphate <-> D-Xylulose 5-phosphate  (cytosol)
   Genes: WP_007790532.1

5. Transketolase, EC 2.2.1.1
   Alpha-D-Ribose 5-phosphate + D-Xylulose 5-phosphate <-> Glyceraldehyde 3-phosphate + Sedoheptulose 7-phosphate  (cytosol)
   Genes: EFM64898_1 or EFM64936_1 or WP_007787971.1 or WP_007789046.1

6. Transaldolase, EC 2.2.1.2
   Glyceraldehyde 3-phosphate + Sedoheptulose 7-phosphate <-> D-Erythrose 4-phosphate + D-Fructose 6-phosphate  (cytosol)
   Genes: EFM64546_1

7. Sedoheptulose 1,7-bisphosphate D-glyceraldehyde-3-phosphate-lyase, EC 4.1.2.13
   Sedoheptulose 1,7-bisphosphate <-> Dihydroxyacetone phosphate + D-Erythrose 4-phosphate  (cytosol)
   Genes: EFM64912_1

8. Transketolase, EC 2.2.1.1
   D-Erythrose 4-phosphate + D-Xylulose 5-phosphate <-> D-Fructose 6-phosphate + Glyceraldehyde 3-phosphate  (cytosol)
   Genes: EFM64898_1 or EFM64936_1 or WP_007787971.1 or WP_007789046.1

9. Phosphofructokinase (s7p), EC 2.7.1.11
   ATP + Sedoheptulose 7-phosphate -> ADP + H+ + Sedoheptulose 1,7-bisphosphate  (cytosol)
   Genes: WP_007790199.1

10. Sedoheptulose-bisphosphatase, EC 3.1.3.11, 3.1.3.37
   H2O + Sedoheptulose 1,7-bisphosphate -> Phosphate + Sedoheptulose 7-phosphate  (cytosol)
   Genes: EFM64434_1

11. Ribose-5-phosphate isomerase, EC 5.3.1.6
   Alpha-D-Ribose 5-phosphate <-> D-Ribulose 5-phosphate  (cytosol)
   Genes: EFM64652_1

12. Glucose 6 phosphate isomerase, EC 5.1.3.15, 5.3.1.9
   D-Glucose 6-phosphate <-> Beta D glucose 6 phosphate  (cytosol)
   Genes: WP_007790549.1

13. Beta-D-Glucose-6-phosphate NADP+ 1-oxoreductase, EC 1.1.1.363, 1.1.1.49
   Beta D glucose 6 phosphate + Nicotinamide adenine dinucleotide phosphate -> 6-phospho-D-glucono-1,5-lactone + H+ + Nicotinamide adenine dinucleotide phosphate - reduced  (cytosol)
   Genes: WP_007790929.1

Genes: EFM64912_1, WP_007790929.1, EFM64021_1, WP_007790549.1, EFM64089_1, WP_007791115.1, WP_007790199.1, EFM65447_1, WP_007790178.1, WP_007790532.1, EFM64652_1, EFM64434_1, EFM64546_1, EFM64898_1, EFM64936_1, WP_007787971.1, WP_007789046.1

Subsystem: Pentose phosphate pathway